One subsystem of S1SBMLmodel (Benjamin-Reyes-S/MitoCore-curation-workflow), a genome-scale metabolic model of Homo sapiens: 7 reactions and 9 genes.

1. OIVD1m 4-Methyl-2-oxopentanoate + NAD+ + CoA -> NADH + CO2 + 3-Methylbutanoyl-CoA, EC 1.2.4.4, 2.3.1.168, 1.8.1.4
   NAD [mitochondrion] + CoA [mitochondrion] + 4-Methyl-2-oxopentanoate [mitochondrion] + 1.04822e-06 Pseudo-metabolite of protein ENSG00000137992 [sMOMENT] + 1.04822e-06 Pseudo-metabolite of protein ENSG00000091140 [sMOMENT] + 0.000210993 prot_pool pseudometabolite for unmeasured proteins [autoPACMEN] → NADH [mitochondrion] + CO2 [mitochondrion] + 3-Methylbutanoyl-CoA [mitochondrion]
   Genes: BCKDHA and BCKDHB and DBT and DLD

2. r0655 3-Methylbutanoyl-CoA + Q --> 3-Methylcrotonyl-CoA + QH2, EC 1.3.8.4
   3-Methylbutanoyl-CoA [mitochondrion] + Ubiquinone [mitochondrion] + 0.000129199 Pseudo-metabolite of protein ENSG00000128928 [sMOMENT] + 0.00602726 prot_pool pseudometabolite for unmeasured proteins [autoPACMEN] → 3-Methylcrotonyl-CoA [mitochondrion] + Ubiquinol [mitochondrion]
   Genes: IVD

3. MCCCrm ATP + 3-Methylcrotonyl-CoA + HCO3 ---> ADP + Orthophosphate + 3-Methylglutaconyl-CoA, EC 6.4.1.4
   ATP [mitochondrion] + HCO3- [mitochondrion] + 3-Methylcrotonyl-CoA [mitochondrion] + 6.94444e-05 Pseudo-metabolite of protein ENSG00000078070 [sMOMENT] + 6.94444e-05 Pseudo-metabolite of protein ENSG00000131844 [sMOMENT] + 0.00984764 prot_pool pseudometabolite for unmeasured proteins [autoPACMEN] → H [mitochondrion] + ADP [mitochondrion] + Orthophosphate [mitochondrion] + 3-Methylglutaconyl-CoA [mitochondrion]
   Genes: MCCC1 and MCCC2

4. MGCHrm 3-Methylglutaconyl-CoA + H2O --> (S)-3-Hydroxy-3-methylglutaryl-CoA, EC 4.2.1.18
   H2O [mitochondrion] + 3-Methylglutaconyl-CoA [mitochondrion] + 4.08497e-05 Pseudo-metabolite of protein ENSG00000148090 [sMOMENT] + 0.00145462 prot_pool pseudometabolite for unmeasured proteins [autoPACMEN] → (S)-3-Hydroxy-3-methylglutaryl-CoA [mitochondrion]
   Genes: AUH

5. MGCHrm 3-Methylglutaconyl-CoA + H2O --> (S)-3-Hydroxy-3-methylglutaryl-CoA, EC 4.2.1.18
   (S)-3-Hydroxy-3-methylglutaryl-CoA [mitochondrion] + 4.08497e-05 Pseudo-metabolite of protein ENSG00000148090 [sMOMENT] + 0.00145462 prot_pool pseudometabolite for unmeasured proteins [autoPACMEN] → H2O [mitochondrion] + 3-Methylglutaconyl-CoA [mitochondrion]
   Genes: AUH

6. LEUTAm L-Leucine + 2-Oxoglutarate --> 4-Methyl-2-oxopentanoate + L-Glutamate, EC 2.6.1.42
   2-Oxoglutarate [mitochondrion] + L-Leucine [mitochondrion] + 3.24696e-05 Pseudo-metabolite of protein ENSG00000105552 [sMOMENT] + 0.00143802 prot_pool pseudometabolite for unmeasured proteins [autoPACMEN] → L-Glutamate [mitochondrion] + 4-Methyl-2-oxopentanoate [mitochondrion]
   Genes: BCAT2

7. LEUTAm L-Leucine + 2-Oxoglutarate --> 4-Methyl-2-oxopentanoate + L-Glutamate, EC 2.6.1.42
   L-Glutamate [mitochondrion] + 4-Methyl-2-oxopentanoate [mitochondrion] + 3.24696e-05 Pseudo-metabolite of protein ENSG00000105552 [sMOMENT] + 0.00143802 prot_pool pseudometabolite for unmeasured proteins [autoPACMEN] → 2-Oxoglutarate [mitochondrion] + L-Leucine [mitochondrion]
   Genes: BCAT2

Genes: BCKDHA, BCKDHB, DBT, DLD, IVD, MCCC1, MCCC2, BCAT2, AUH

Subsystem: Leucine degradation